Transport in an organism or community that the file does not name
Subsystem of gmx (ericamanga/SoybeanSeedModel), a genome-scale metabolic model of an organism or community that the file does not name. It holds 225 reactions.
The model file names no subsystems; reactions are grouped by the subsystem or pathway that their identifiers have in BiGG, VMH, KEGG or MetaCyc, so a group may be only a fragment of its pathway.

1. 10_FORMYL_THF_pc
   10-FORMYL-THF_p [plastid] ⇌ 10-FORMYL-THF_c [cytosol]

2. 2_KETOGLUTARATE_xc
   2-KETOGLUTARATE_x [peroxisome] ⇌ 2-oxoglutarate [cytosol]

3. 2KG_2K_ADIPATE_mc
   2K-ADIPATE_c [cytosol] + 2-oxoglutarate [mitochondrion] ⇌ 2-oxoglutarate [cytosol] + 2K-ADIPATE_m [mitochondrion]

4. 2KG_ACONITATE_mc
   H+ [cytosol] + 2-oxoglutarate [mitochondrion] + cis-aconitate [cytosol] ⇌ H+ [mitochondrion] + 2-oxoglutarate [cytosol] + cis-aconitate [mitochondrion]

5. 2KG_CIT_mc
   H+ [cytosol] + 2-oxoglutarate [mitochondrion] + citrate [cytosol] ⇌ H+ [mitochondrion] + 2-oxoglutarate [cytosol] + citrate [mitochondrion]

6. 2KG_ISOCITRATE_mc
   H+ [cytosol] + 2-oxoglutarate [mitochondrion] + D-threo-isocitrate [cytosol] ⇌ H+ [mitochondrion] + 2-oxoglutarate [cytosol] + D-threo-isocitrate [mitochondrion]

7. 2KG_MAL_mc
   (S)-malate [cytosol] + 2-oxoglutarate [mitochondrion] ⇌ 2-oxoglutarate [cytosol] + (S)-malate [mitochondrion]

8. 2KG_MAL_pc
   (S)-malate [cytosol] + 2-oxoglutarate [plastid] ⇌ 2-oxoglutarate [cytosol] + (S)-malate [plastid]

9. 2KG_OAA_mc
   2-oxoglutarate [mitochondrion] + Oxaloacetate [cytosol] ⇌ 2-oxoglutarate [cytosol] + Oxaloacetate [mitochondrion]

10. 2KG_SUC_mc
   succinate [cytosol] + 2-oxoglutarate [mitochondrion] ⇌ 2-oxoglutarate [cytosol] + succinate [mitochondrion]

11. MAL_SUC_mc
   succinate [cytosol] + (S)-malate [mitochondrion] ⇌ (S)-malate [cytosol] + succinate [mitochondrion]

12. GLT_MAL_pc
   (S)-malate [cytosol] + L-glutamate [plastid] ⇌ L-glutamate [cytosol] + (S)-malate [plastid]

13. GLN_GLU_mc
   L-glutamate [cytosol] + L-glutamine [mitochondrion] ⇌ L-glutamine [cytosol] + L-glutamate [mitochondrion]

14. GLN_GLU_pc
   L-glutamate [cytosol] + L-glutamine [plastid] ⇌ L-glutamine [cytosol] + L-glutamate [plastid]

15. L_ASPARTATE_GLU_mc
   L-glutamate [cytosol] + L-aspartate [mitochondrion] ⇌ L-aspartate [cytosol] + L-glutamate [mitochondrion]

16. PRO_GLU_mc
   L-glutamate [cytosol] + L-proline [mitochondrion] ⇌ L-glutamate [mitochondrion] + L-proline [cytosol]

17. PRO_mc
   L-proline [mitochondrion] ⇌ L-proline [cytosol]

18. PRO_pc
   L-Proline [plastid] ⇌ L-proline [cytosol]

19. L_ASPARTATE_pc
   L-ASPARTATE_p [plastid] ⇌ L-aspartate [cytosol]

20. L_ASPARTATE_xc
   L-ASPARTATE_x [peroxisome] ⇌ L-aspartate [cytosol]

21. GLT_xc
   L-Glutamate [peroxisome] ⇌ L-glutamate [cytosol]

22. OAA_MAL_pc
   (S)-malate [cytosol] + Oxaloacetate [plastid] ⇌ (S)-malate [plastid] + Oxaloacetate [cytosol]

23. OAA_ACONITATE_mc
   H+ [cytosol] + cis-aconitate [cytosol] + Oxaloacetate [mitochondrion] ⇌ H+ [mitochondrion] + cis-aconitate [mitochondrion] + Oxaloacetate [cytosol]

24. CIT_ACONITATE_mc
   cis-aconitate [cytosol] + citrate [mitochondrion] ⇌ cis-aconitate [mitochondrion] + citrate [cytosol]

25. ISOCITRATE_ACONITATE_mc
   cis-aconitate [cytosol] + D-threo-isocitrate [mitochondrion] ⇌ cis-aconitate [mitochondrion] + D-threo-isocitrate [cytosol]

26. MAL_ACONITATE_mc
   H+ [cytosol] + cis-aconitate [cytosol] + (S)-malate [mitochondrion] ⇌ H+ [mitochondrion] + (S)-malate [cytosol] + cis-aconitate [mitochondrion]

27. SUC_ACONITATE_mc
   H+ [cytosol] + cis-aconitate [cytosol] + succinate [mitochondrion] ⇌ H+ [mitochondrion] + succinate [cytosol] + cis-aconitate [mitochondrion]

28. OAA_SUC_mc
   succinate [cytosol] + Oxaloacetate [mitochondrion] ⇌ Oxaloacetate [cytosol] + succinate [mitochondrion]

29. OAA_CIT_mc
   H+ [cytosol] + citrate [cytosol] + Oxaloacetate [mitochondrion] ⇌ H+ [mitochondrion] + citrate [mitochondrion] + Oxaloacetate [cytosol]

30. CIT_ISOCITRATE_mc
   citrate [mitochondrion] + D-threo-isocitrate [cytosol] ⇌ citrate [cytosol] + D-threo-isocitrate [mitochondrion]

31. CIT_H_rev_vc
   citrate [cytosol] + 3 Pumped-PROTON_v [vacuole] → 3 H+ [cytosol] + Citrate [vacuole]

32. CIT_H_vc
   3 Pumped-PROTON_v [vacuole] + Citrate [vacuole] → 3 H+ [cytosol] + citrate [cytosol]

33. CIT_xc
   Citrate [peroxisome] ⇌ citrate [cytosol]

34. MAL_CIT_mc
   H+ [cytosol] + citrate [cytosol] + (S)-malate [mitochondrion] ⇌ H+ [mitochondrion] + (S)-malate [cytosol] + citrate [mitochondrion]

35. SUC_CIT_mc
   H+ [cytosol] + citrate [cytosol] + succinate [mitochondrion] ⇌ H+ [mitochondrion] + succinate [cytosol] + citrate [mitochondrion]

36. SUC_FUM_mc
   succinate [mitochondrion] + fumarate [cytosol] ⇌ succinate [cytosol] + fumarate [mitochondrion]

37. SUC_ISOCITRATE_mc
   H+ [cytosol] + D-threo-isocitrate [cytosol] + succinate [mitochondrion] ⇌ H+ [mitochondrion] + succinate [cytosol] + D-threo-isocitrate [mitochondrion]

38. SUC_Pi_mc
   phosphate [cytosol] + succinate [mitochondrion] ⇌ succinate [cytosol] + phosphate [mitochondrion]

39. SUC_SO4_mc
   succinate [mitochondrion] + sulfate [cytosol] ⇌ succinate [cytosol] + Sulfate [mitochondrion]

40. SUC_xc
   Succinate [peroxisome] ⇌ succinate [cytosol]

41. MAL_SO4_mc
   (S)-malate [mitochondrion] + sulfate [cytosol] ⇌ (S)-malate [cytosol] + Sulfate [mitochondrion]

42. MAL_H_rev_vc
   (S)-malate [cytosol] + 2 Pumped-PROTON_v [vacuole] → 2 H+ [cytosol] + L-Malate [vacuole]

43. MAL_H_vc
   2 Pumped-PROTON_v [vacuole] + L-Malate [vacuole] → 2 H+ [cytosol] + (S)-malate [cytosol]

44. MAL_ISOCITRATE_mc
   H+ [cytosol] + D-threo-isocitrate [cytosol] + (S)-malate [mitochondrion] ⇌ H+ [mitochondrion] + (S)-malate [cytosol] + D-threo-isocitrate [mitochondrion]

45. MAL_Pi_mc
   phosphate [cytosol] + (S)-malate [mitochondrion] ⇌ (S)-malate [cytosol] + phosphate [mitochondrion]

46. MAL_xc
   L-Malate [peroxisome] ⇌ (S)-malate [cytosol]

47. OAA_MAL_mc
   (S)-malate [cytosol] + Oxaloacetate [mitochondrion] ⇌ (S)-malate [mitochondrion] + Oxaloacetate [cytosol]

48. OAA_ISOCITRATE_mc
   H+ [cytosol] + D-threo-isocitrate [cytosol] + Oxaloacetate [mitochondrion] ⇌ H+ [mitochondrion] + D-threo-isocitrate [mitochondrion] + Oxaloacetate [cytosol]

49. OAA_Pi_mc
   phosphate [cytosol] + Oxaloacetate [mitochondrion] ⇌ Oxaloacetate [cytosol] + phosphate [mitochondrion]

50. OAA_SO4_mc
   Oxaloacetate [mitochondrion] + sulfate [cytosol] ⇌ Oxaloacetate [cytosol] + Sulfate [mitochondrion]

51. OAA_xc
   Oxaloacetate [peroxisome] ⇌ Oxaloacetate [cytosol]

52. THREO_DS_ISO_CITRATE_xc
   THREO-DS-ISO-CITRATE_x [peroxisome] ⇌ D-threo-isocitrate [cytosol]

53. 2KETOBUTYRYL-TRANS (2KETOBUTYRYL_TRANS_mc)
   acetoacetate [cytosol] ⇌ 3-KETOBUTYRATE_m [mitochondrion]

54. 2OXOBUT-TRANS (2OXOBUT_TRANS_pc)
   2-oxobutanoate [plastid] ⇌ 2-oxobutanoate [cytosol]

55. 2OXOBUT-TRANS (2OXOBUT_TRANS_mc)
   2-oxobutanoate [cytosol] ⇌ 2-OXOBUTANOATE_m [mitochondrion]

56. 3_HYDROXY_PROPIONATE_mc
   3-HYDROXY-PROPIONATE_m [mitochondrion] ⇌ 3-HYDROXY-PROPIONATE_c [cytosol]

57. 4_AMINO_BUTYRATE_mc
   4-AMINO-BUTYRATE_m [mitochondrion] ⇌ 4-AMINO-BUTYRATE_c [cytosol]

58. 5_METHYL_THF_pc
   5-METHYL-THF_p [plastid] ⇌ 5-METHYL-THF_c [cytosol]

59. ACETALD_mc
   Acetaldehyde [mitochondrion] ⇌ Acetaldehyde [cytosol]

60. ACET_mc
   acetate [mitochondrion] ⇌ Acetate [cytosol]

61. ACET_pc
   Acetate [plastid] ⇌ Acetate [cytosol]

62. ACET_xc
   Acetate [peroxisome] ⇌ Acetate [cytosol]

63. ACRYLYL_COA_xc
   acryloyl-CoA [peroxisome] ⇌ acryloyl-CoA [cytosol]

64. ACRYLYL_COA_mc
   acryloyl-CoA [cytosol] ⇌ acryloyl-CoA [mitochondrion]

65. ADP_pc
   ADP [plastid] ⇌ ADP [cytosol]

66. AMINO_OH_HYDROXYMETHYL_DIHYDROPTERIDINE_mc
   AMINO-OH-HYDROXYMETHYL-DIHYDROPTERIDINE_m [mitochondrion] ⇌ AMINO-OH-HYDROXYMETHYL-DIHYDROPTERIDINE_c [cytosol]

67. AMMONIA_vc
   ammonia [cytosol] ⇌ NH3 [vacuole]

68. AMP_ATP_xc
   ATP [cytosol] + AMP [peroxisome] ⇌ AMP [cytosol] + ATP [peroxisome]

69. AMP_pc
   AMP [plastid] ⇌ AMP [cytosol]

70. ARACHIDIC (ARACHIDIC_ACID_xc)
   H2O [cytosol] + ATP [cytosol] + arachidate [cytosol] → H+ [cytosol] + phosphate [cytosol] + ADP [cytosol] + arachidate [peroxisome]

71. ARG_mc
   L-arginine [mitochondrion] ⇌ L-arginine [cytosol]

72. ARG_CITRULLINE_mc
   L-arginine [mitochondrion] + L-citrulline [cytosol] ⇌ L-arginine [cytosol] + L-citrulline [mitochondrion]

73. ARG_HIS_mc
   L-arginine [mitochondrion] + L-histidine [cytosol] ⇌ L-arginine [cytosol] + L-Histidine [mitochondrion]

74. ARG_LYS_mc
   L-lysine [cytosol] + L-arginine [mitochondrion] ⇌ L-arginine [cytosol] + L-Lysine [mitochondrion]

75. ARG_ORNITHINE_mc
   L-arginine [mitochondrion] + L-ornithine [cytosol] ⇌ L-arginine [cytosol] + L-ornithine [mitochondrion]

76. HIS_ORNITHINE_mc
   L-Histidine [mitochondrion] + L-ornithine [cytosol] ⇌ L-ornithine [mitochondrion] + L-histidine [cytosol]

77. HIS_CITRULLINE_mc
   L-citrulline [cytosol] + L-Histidine [mitochondrion] ⇌ L-citrulline [mitochondrion] + L-histidine [cytosol]

78. HIS_pc
   L-Histidine [plastid] ⇌ L-histidine [cytosol]

79. LYS_HIS_mc
   L-histidine [cytosol] + L-Lysine [mitochondrion] ⇌ L-lysine [cytosol] + L-Histidine [mitochondrion]

80. LYS_CITRULLINE_mc
   L-citrulline [cytosol] + L-Lysine [mitochondrion] ⇌ L-lysine [cytosol] + L-citrulline [mitochondrion]

81. LYS_ORNITHINE_mc
   L-Lysine [mitochondrion] + L-ornithine [cytosol] ⇌ L-lysine [cytosol] + L-ornithine [mitochondrion]

82. LYS_pc
   L-Lysine [plastid] ⇌ L-lysine [cytosol]

83. ORNITHINE_CITRULLINE_mc
   L-ornithine [mitochondrion] + L-citrulline [cytosol] ⇌ L-citrulline [mitochondrion] + L-ornithine [cytosol]

84. ORNITHINE_CITRULLINE_pc
   L-ornithine [plastid] + L-citrulline [cytosol] ⇌ L-ornithine [cytosol] + L-citrulline [plastid]

85. L_CITRULLINE_pc
   L-citrulline [plastid] ⇌ L-citrulline [cytosol]

86. ASCORBATE_CPD_330_mc
   L-ascorbate [mitochondrion] + L-galactono-1,4-lactone [cytosol] ⇌ L-ascorbate [cytosol] + L-galactono-1,4-lactone [mitochondrion]

87. ATP_ADP_Pi_pc
   phosphate [cytosol] + ADP [cytosol] + ATP [plastid] ⇌ phosphate [plastid] + ATP [cytosol] + ADP [plastid]

88. ATP_ADP_mc
   ADP [cytosol] + ATP [mitochondrion] ⇌ ATP [cytosol] + ADP [mitochondrion]

89. ATP_ADP_xc
   ADP [cytosol] + ATP [peroxisome] ⇌ ATP [cytosol] + ADP [peroxisome]

90. ATP_AMP_mc
   AMP [cytosol] + ATP [mitochondrion] ⇌ ATP [cytosol] + AMP [mitochondrion]

91. ATP_pc
   ATP [plastid] ⇌ ATP [cytosol]

92. Alpha-Linolenate (Alpha_Linolenate_pc)
   Alpha-linolenate [plastid] ⇌ Alpha-linolenate [cytosol]

93. LINOLENIC (LINOLENIC_ACID_xc)
   H2O [cytosol] + ATP [cytosol] + Alpha-linolenate [cytosol] → H+ [cytosol] + phosphate [cytosol] + ADP [cytosol] + Alpha-linolenate [peroxisome]

94. CO2_mc
   CO2 [mitochondrion] ⇌ CO2 [cytosol]

95. CO2_pc
   CARBON-DIOXIDE_p [plastid] ⇌ CO2 [cytosol]

96. CO2_xc
   CARBON-DIOXIDE_x [peroxisome] ⇌ CO2 [cytosol]

97. CPD_4211_xc
   CPD-4211_x [peroxisome] ⇌ CPD-4211_c [cytosol]

98. CPD_499_xc
   CPD-499_x [peroxisome] ⇌ CPD-499_c [cytosol]

99. CYS_mc
   L-Cysteine [mitochondrion] ⇌ L-cysteine [cytosol]

100. CYS_pc
   L-Cysteine [plastid] ⇌ L-cysteine [cytosol]

101. DELTA3_ISOPENTENYL_PP_pc
   DELTA3-ISOPENTENYL-PP_p [plastid] ⇌ DELTA3-ISOPENTENYL-PP_c [cytosol]

102. DELTA3_ISOPENTENYL_PP_xc
   DELTA3-ISOPENTENYL-PP_x [peroxisome] ⇌ DELTA3-ISOPENTENYL-PP_c [cytosol]

103. DHAP_Pi_pc
   phosphate [cytosol] + dihydroxyacetone phosphate [plastid] ⇌ dihydroxyacetone phosphate [cytosol] + phosphate [plastid]

104. DHAP_3PGA_pc
   3-phospho-D-glycerate [cytosol] + dihydroxyacetone phosphate [plastid] ⇌ dihydroxyacetone phosphate [cytosol] + 3-phospho-D-glycerate [plastid]

105. 3PGA_Pi_pc
   phosphate [cytosol] + 3-phospho-D-glycerate [plastid] ⇌ phosphate [plastid] + 3-phospho-D-glycerate [cytosol]

106. GAP_3PGA_pc
   D-glyceraldehyde 3-phosphate [plastid] + 3-phospho-D-glycerate [cytosol] ⇌ D-glyceraldehyde 3-phosphate [cytosol] + 3-phospho-D-glycerate [plastid]

107. GAP_Pi_pc
   D-glyceraldehyde 3-phosphate [plastid] + phosphate [cytosol] ⇌ phosphate [plastid] + D-glyceraldehyde 3-phosphate [cytosol]

108. DI_H_OROTATE_pc
   DI-H-OROTATE_p [plastid] ⇌ DI-H-OROTATE_c [cytosol]

109. DUMP_mc
   dUMP [mitochondrion] ⇌ dUMP [cytosol]

110. Dodecanoate (Dodecanoate_pc)
   ddca [plastid] ⇌ laurate [cytosol]

111. DODECANOATE (DODECANOATE_xc)
   H2O [cytosol] + ATP [cytosol] + laurate [cytosol] → H+ [cytosol] + phosphate [cytosol] + ADP [cytosol] + ddca [peroxisome]

112. FORMATE_mc
   Formate [mitochondrion] ⇌ Formate [cytosol]

113. FORMATE_pc
   Formate [plastid] ⇌ Formate [cytosol]

114. FUM_pc
   Fumarate [plastid] ⇌ fumarate [cytosol]

115. FUM_H_rev_vc
   fumarate [cytosol] + 2 Pumped-PROTON_v [vacuole] → 2 H+ [cytosol] + Fumarate [vacuole]

116. FUM_H_vc
   2 Pumped-PROTON_v [vacuole] + Fumarate [vacuole] → 2 H+ [cytosol] + fumarate [cytosol]

117. G6P_Pi_pc
   phosphate [cytosol] + beta;-D-glucose 6-phosphate [plastid] ⇌ phosphate [plastid] + beta;-D-glucose 6-phosphate [cytosol]

118. GLC_pc
   beta-D-Glucose [plastid] → beta;-D-glucose [cytosol]

119. GLC_H_rev_vc
   beta;-D-glucose [cytosol] + Pumped-PROTON_v [vacuole] → H+ [cytosol] + beta-D-Glucose [vacuole]

120. GLC_vc
   beta-D-Glucose [vacuole] → beta;-D-glucose [cytosol]

121. GLUTACONYL_COA_CO_A_mc
   CoA [cytosol] + GLUTACONYL-COA_m [mitochondrion] ⇌ CoA [mitochondrion] + GLUTACONYL-COA_c [cytosol]

122. GLUTACONYL_COA_CO_A_xc
   CoA [cytosol] + GLUTACONYL-COA_x [peroxisome] ⇌ CoA [peroxisome] + GLUTACONYL-COA_c [cytosol]

123. GLUTATHIONE_pc
   glutathione [plastid] ⇌ GSH [cytosol]

124. GLYCERATE_pc
   Glycerate [plastid] ⇌ Glycerate [cytosol]

125. Glycerate_xc
   Glycerate [peroxisome] ⇌ Glycerate [cytosol]

126. GLYOX_pc
   Glyoxalate [plastid] ⇌ Glyoxalate [cytosol]

127. GLYOX_xc
   Glyoxalate [peroxisome] ⇌ Glyoxalate [cytosol]

128. GLY_mc
   Glycine [mitochondrion] ⇌ Glycine [cytosol]

129. GLY_pc
   Glycine [plastid] ⇌ Glycine [cytosol]

130. GLY_xc
   Glycine [peroxisome] ⇌ Glycine [cytosol]

131. Glycolate_pc
   Glycolate [plastid] ⇌ Glycolate [cytosol]

132. Glycolate_xc
   Glycolate [peroxisome] ⇌ Glycolate [cytosol]

133. H(ATP)_rev_vc
   H+ [cytosol] + H2O [cytosol] + ATP [cytosol] → phosphate [cytosol] + ADP [cytosol] + 2 Pumped-PROTON_v [vacuole]

134. CA2_rev_vc
   CA+2_c [cytosol] + 3 Pumped-PROTON_v [vacuole] → 3 H+ [cytosol] + CA+2_v [vacuole]

135. FRU_H_rev_vc
   Pumped-PROTON_v [vacuole] + D-Fructose [cytosol] → H+ [cytosol] + D-Fructose [vacuole]

136. FRU_vc
   D-Fructose [vacuole] → D-Fructose [cytosol]

137. INOSITOL_H_vc
   Pumped-PROTON_v [vacuole] + MYO-INOSITOL_v [vacuole] → H+ [cytosol] + myo-inositol [cytosol]

138. K_rev_vc
   Pumped-PROTON_v [vacuole] + K+_c [cytosol] → H+ [cytosol] + K+_v [vacuole]

139. MG2_rev_vc
   2 Pumped-PROTON_v [vacuole] + MG+2_c [cytosol] → 2 H+ [cytosol] + MG+2_v [vacuole]

140. NITRATE_H_rev_vc
   Pumped-PROTON_v [vacuole] + 2 nitrate [cytosol] → H+ [cytosol] + 2 Nitrate [vacuole]

141. NITRATE_vc
   Nitrate [vacuole] → nitrate [cytosol]

142. SUCROSE_H_vc
   Pumped-PROTON_v [vacuole] + sucrose [vacuole] → H+ [cytosol] + sucrose [cytosol]

143. SUCROSE_rev_vc
   sucrose [cytosol] → sucrose [vacuole]

144. H(PPi)_rev_vc
   H2O [cytosol] + diphosphate [cytosol] → 2 phosphate [cytosol] + Pumped-PROTON_v [vacuole]

145. H2O_mc
   H2O [mitochondrion] ⇌ H2O [cytosol]

146. H2O_pc
   H2O [plastid] ⇌ H2O [cytosol]

147. H2O_vc
   H2O [vacuole] ⇌ H2O [cytosol]

148. H2O_xc
   H2O [peroxisome] ⇌ H2O [cytosol]

149. HOMO_CYS_pc
   HOMO-CYS_p [plastid] ⇌ HOMO-CYS_c [cytosol]

150. HS_mc
   H2S [mitochondrion] ⇌ hydrogen sulfide [cytosol]

151. HS_pc
   hydrogen sulfide [plastid] ⇌ hydrogen sulfide [cytosol]

152. HYDROXYPHNYL-TRANS (HYDROXYPHNYL_TRANS_pc)
   4-hydroxyphenylpyruvate [plastid] ⇌ 4-hydroxyphenylpyruvate [cytosol]

153. ILE_mc
   L-Isoleucine [mitochondrion] ⇌ L-Isoleucine [cytosol]

154. ILE_pc
   L-Isoleucine [plastid] ⇌ L-Isoleucine [cytosol]

155. INDOLE_ACETATE_AUXIN_pc
   Indoleacetate [plastid] ⇌ indole-3-acetate [cytosol]

156. L_GAMMA_GLUTAMYLCYSTEINE_pc
   L-GAMMA-GLUTAMYLCYSTEINE_p [plastid] ⇌ L-GAMMA-GLUTAMYLCYSTEINE_c [cytosol]

157. LEU_mc
   L-Leucine [mitochondrion] ⇌ L-Leucine [cytosol]

158. LEU_pc
   L-Leucine [plastid] ⇌ L-Leucine [cytosol]

159. Linoleate (Linoleate_pc)
   Linoleate [plastid] ⇌ Linoleate [cytosol]

160. LINOLEIC (LINOLEIC_ACID_xc)
   H2O [cytosol] + Linoleate [cytosol] + ATP [cytosol] → H+ [cytosol] + phosphate [cytosol] + ADP [cytosol] + Linoleate [peroxisome]

161. MALTOSE_pc
   Maltose [plastid] ⇌ maltose [cytosol]

162. METHYLENE_THF_mc
   METHYLENE-THF_m [mitochondrion] ⇌ METHYLENE-THF_c [cytosol]

163. METHYLENE_THF_pc
   METHYLENE-THF_p [plastid] ⇌ METHYLENE-THF_c [cytosol]

164. MET_pc
   L-Methionine [plastid] ⇌ L-Methionine [cytosol]

165. MTOB_pc
   CPD-479_p [plastid] ⇌ CPD-479_c [cytosol]

166. Myristate (Myristate_pc)
   CPD-7836_p [plastid] ⇌ myristate [cytosol]

167. CPD-7836 (CPD_7836_xc)
   H2O [cytosol] + ATP [cytosol] + myristate [cytosol] → H+ [cytosol] + phosphate [cytosol] + ADP [cytosol] + CPD-7836_x [peroxisome]

168. NH3_mc
   NH3 [mitochondrion] ⇌ ammonia [cytosol]

169. NH3_pc
   NH3 [plastid] ⇌ ammonia [cytosol]

170. NH3_xc
   NH3 [peroxisome] ⇌ ammonia [cytosol]

171. NICOTINATE_NUCLEOTIDE_pc
   Nicotinate ribonucleotide [plastid] ⇌ Nicotinate ribonucleotide [cytosol]

172. NITRITE_pc
   Nitrite [plastid] ⇌ Nitrite [cytosol]

173. O2_mc
   OXYGEN-MOLECULE_m [mitochondrion] ⇌ oxygen [cytosol]

174. O2_pc
   oxygen [plastid] ⇌ oxygen [cytosol]

175. O2_xc
   oxygen [peroxisome] ⇌ oxygen [cytosol]

176. OROTATE_pc
   Orotate [plastid] ⇌ Orotate [cytosol]

177. Oleate (Oleate_pc)
   OLEATE-CPD_p [plastid] ⇌ oleate [cytosol]

178. OLEATE_CPD (OLEATE_CPD_xc)
   H2O [cytosol] + ATP [cytosol] + oleate [cytosol] → H+ [cytosol] + phosphate [cytosol] + ADP [cytosol] + OLEATE-CPD_x [peroxisome]

179. P_AMINO_BENZOATE_mc
   P-AMINO-BENZOATE_m [mitochondrion] ⇌ P-AMINO-BENZOATE_c [cytosol]

180. P_AMINO_BENZOATE_pc
   P-AMINO-BENZOATE_p [plastid] ⇌ P-AMINO-BENZOATE_c [cytosol]

181. PALMITATE_pc
   Palmitate [plastid] ⇌ palmitate [cytosol]

182. PALMITATE_rev_xc
   2 H2O [cytosol] + 2 ATP [cytosol] + palmitate [cytosol] → 2 H+ [cytosol] + 2 phosphate [cytosol] + 2 ADP [cytosol] + Palmitate [peroxisome]

183. PALMITATE_xc
   2 H2O [cytosol] + 2 ATP [cytosol] + Palmitate [peroxisome] → 2 H+ [cytosol] + 2 phosphate [cytosol] + 2 ADP [cytosol] + palmitate [cytosol]

184. PAPS_pc
   3-phosphoadenylylsulfate [plastid] ⇌ 3-phosphoadenylylsulfate [cytosol]

185. PEP_Pi_pc
   phosphate [cytosol] + phosphoenolpyruvate [plastid] ⇌ phosphate [plastid] + phosphoenolpyruvate [cytosol]

186. PHE_pc
   L-Phenylalanine [plastid] ⇌ L-Phenylalanine [cytosol]

187. PROPIONYL_COA_mc
   propanoyl-CoA [mitochondrion] ⇌ propanoyl-CoA [cytosol]

188. PROPIONYL_COA_xc
   propanoyl-CoA [cytosol] ⇌ propanoyl-CoA [peroxisome]

189. PROTON_mc
   H+ [cytosol] ⇌ H+ [mitochondrion]

190. PROTON_pc
   H+ [cytosol] ⇌ H+ [plastid]

191. PROTON_vc
   H+ [cytosol] ⇌ H+ [vacuole]

192. PROTON_xc
   H+ [cytosol] ⇌ H+ [peroxisome]

193. PROTOPORPHYRINOGEN_mc
   ProtoporphyrinogenIX [mitochondrion] ⇌ ProtoporphyrinogenIX [cytosol]

194. PYRUVATE_H_mc
   H+ [mitochondrion] + pyruvate [mitochondrion] ⇌ pyruvate [cytosol] + Pumped-PROTON_m [mitochondrion]

195. PYRUVATE_pc
   Pyruvate [plastid] ⇌ pyruvate [cytosol]

196. Pi_H_mc
   H+ [mitochondrion] + phosphate [mitochondrion] ⇌ Pumped-PROTON_m [mitochondrion] + phosphate [cytosol]

197. Pi_H_pc
   H+ [plastid] + phosphate [plastid] ⇌ H+ [cytosol] + phosphate [cytosol]

198. Pi_vc
   Phosphate [vacuole] ⇌ phosphate [cytosol]

199. Pi_xc
   Phosphate [peroxisome] ⇌ phosphate [cytosol]

200. S_ALLANTOIN_xc
   S-ALLANTOIN_x [peroxisome] ⇌ S-ALLANTOIN_c [cytosol]

201. SAM_SHAC_pc
   S-adenosyl-L-homocysteine [cytosol] + S-adenosyl-L-methionine [plastid] ⇌ S-adenosyl-L-methionine [cytosol] + S-adenosyl-L-homocysteine [plastid]

202. SER_mc
   L-Serine [mitochondrion] ⇌ L-Serine [cytosol]

203. SER_pc
   L-Serine [plastid] ⇌ L-Serine [cytosol]

204. SER_xc
   L-Serine [peroxisome] ⇌ L-Serine [cytosol]

205. SO3_xc
   Sulfite [peroxisome] ⇌ Sulfite [cytosol]

206. SO4_pc
   Sulfate [plastid] ⇌ sulfate [cytosol]

207. SO4_xc
   Sulfate [peroxisome] ⇌ sulfate [cytosol]

208. SULFATE_vc
   Sulfate [vacuole] ⇌ sulfate [cytosol]

209. Stearate (Stearate_pc)
   stearate [plastid] ⇌ stearate [cytosol]

210. STEARIC (STEARIC_ACID_xc)
   H2O [cytosol] + ATP [cytosol] + stearate [cytosol] → H+ [cytosol] + phosphate [cytosol] + ADP [cytosol] + stearate [peroxisome]

211. THF_mc
   Tetrahydrofolate [mitochondrion] ⇌ Tetrahydrofolate [cytosol]

212. THF_pc
   Tetrahydrofolate [plastid] ⇌ Tetrahydrofolate [cytosol]

213. THR_pc
   L-Threonine [plastid] ⇌ L-Threonine [cytosol]

214. TMP_mc
   dTMP [mitochondrion] ⇌ dTMP [cytosol]

215. TRP_pc
   L-Tryptophan [plastid] ⇌ L-Tryptophan [cytosol]

216. TYR_pc
   L-Tyrosine [plastid] ⇌ L-Tyrosine [cytosol]

217. UBIQUINONE_UBIQUINOL_mc
   an ubiquinone [mitochondrion] + an ubiquinol [cytosol] ⇌ an ubiquinol [mitochondrion] + an ubiquinone [cytosol]

218. URATE_xc
   Urate [peroxisome] ⇌ Urate [cytosol]

219. UREA_mc
   Urea [mitochondrion] ⇌ urea [cytosol]

220. UREA_vc
   urea [cytosol] ⇌ Urea [vacuole]

221. UTP_pc
   UTP [plastid] ⇌ UTP [cytosol]

222. VAL_mc
   L-Valine [mitochondrion] ⇌ L-Valine [cytosol]

223. VAL_pc
   L-Valine [plastid] ⇌ L-Valine [cytosol]

224. X5P_Pi_pc
   D-xylulose 5-phosphate [plastid] + phosphate [cytosol] ⇌ phosphate [plastid] + D-xylulose 5-phosphate [cytosol]

225. Mg2_p
   Mg+2_p [plastid] ⇌ Mg+2_c [cytosol]